Model Exported from COBRA Toolbox (emilpaulitz/PCM): Ubiquinone and other terpenoid-quinone biosynthesis
Organism: an organism or community that the file does not name
18 reactions and 11 genes.

reaction | equation | compartment | EC | gene rule | PMID
phytyl-diphosphate:homogentisate phytyltransferase (decarboxylating) | [PR010401] Phytyl_diphosphate + Homogentisate => CO2, carbon dioxide + Diphosphate, Pyrophosphate + 2-Methyl-6-phytylquinol | chloroplast | 2.5.1.115 | At2g18950 | -
S-adenosyl-L-methionine:2-methyl-6-phytyl-1,4-benzoquinol C3-methyltransferase | S-Adenosylmethionine + 2-Methyl-6-phytylquinol <=> Adenosylhomocysteine + H+, proton + 2,3-Dimethyl-5-phytylquinol | chloroplast | 2.1.1.295 | At3g63410 | -
S-adenosyl-L-methionine:2-phytyl-1,4-naphthoquinol C-methyltransferase | S-Adenosylmethionine + Demethylphylloquinol <=> Adenosylhomocysteine + H+, proton + Phylloquinol | chloroplast | 2.1.1.329 | At1g23360 | -
chorismate hydroxymutase | 2 H+, proton + Chorismate <=> Isochorismate | chloroplast | 5.4.4.2 | At1g18870 or At1g74710 | -
2-succinyl-5-enolpyruvyl-6-hydroxy-3-cyclohexene-1-carboxylate synthase | alpha-Ketoglutarate, 2-Oxoglutarate + 2 H+, proton + Isochorismate => CO2, carbon dioxide + 2-Succinyl-5-enolpyruvyl-6-hydroxy-3-cyclohexene-1-carboxylate | chloroplast | 2.2.1.9 | At1g68890/At1g68900 | -
2-succinyl-6-hydroxy-2,4-cyclohexadiene-1-carboxylate synthase | 2-Succinyl-5-enolpyruvyl-6-hydroxy-3-cyclohexene-1-carboxylate => Pyruvate + H+, proton + (1R,6R)-6-Hydroxy-2-succinylcyclohexa-2,4-diene-1-carboxylate | chloroplast | 4.2.99.20 | At1g68890/At1g68900 | -
O-succinylbenzoate:CoA ligase (AMP-forming) | Adenosine 5-triphosphate + CoA + 3 H+, proton + 2-Succinylbenzoate => Diphosphate, Pyrophosphate + Adenosine 5-monophosphate + 2-Succinylbenzoyl-CoA | chloroplast | 6.2.1.26 | At1g30520 | -
4-(2-carboxyphenyl)-4-oxobutanoyl-CoA dehydratase (cyclizing) | 2-Succinylbenzoyl-CoA => H2O, water + 1,4-Dihydroxy-2-naphthoyl-CoA | chloroplast | 4.1.3.36 | - | -
NADPH:demethylphylloquinone oxidoreductase | NADPH + H+, proton + 2-Phytyl-1,4-naphthoquinone <=> NADP+ + Demethylphylloquinol | chloroplast | 1.6.5.12 | At5g08740 | -
S-adenosyl-L-methionine:6-geranylgeranyl-2-methylbenzene-1,4-diol C3-methyltransferase | S-Adenosylmethionine + 6-Geranylgeranyl-2-methylbenzene-1,4-diol <=> Adenosylhomocysteine + H+, proton + 6-Geranylgeranyl-2,3-dimethylbenzene-1,4-diol | chloroplast | 2.1.1.295 | At3g63410 | -
NADH:phylloquinone oxidoreductase | NADH + H+, proton + Phylloquinone => NAD+ + Phylloquinol | chloroplast | 1.6.5.2 | - | -
(1R,6R)-6-hydroxy-2-succinylcyclohexa-2,4-diene-1-carboxylate hydrolyase (2-succinylbenzoate-forming) | (1R,6R)-6-Hydroxy-2-succinylcyclohexa-2,4-diene-1-carboxylate => H2O, water + 2-Succinylbenzoate | chloroplast | 4.2.1.113 | At1g68890/At1g68900 | -
gamma-tocopherol lyase (decyclizing) | 2,3-Dimethyl-5-phytylquinol <=> gamma-Tocopherol | chloroplast | 5.5.1.24 | At4g32770 | -
S-adenosyl-L-methionine:gamma-tocopherol 5-O-methyltransferase | S-Adenosylmethionine + gamma-Tocopherol => Adenosylhomocysteine + H+, proton + alpha-Tocopherol | chloroplast | 2.1.1.95 | At1g64970 | -
delta-tocopherol lyase (decyclizing) | 2-Methyl-6-phytylquinol <=> delta-Tocopherol | chloroplast | 5.5.1.24 | At4g32770 | -
S-adenosyl-L-methionine:delta-tocopherol 5-O-methyltransferase | S-Adenosylmethionine + delta-Tocopherol => Adenosylhomocysteine + H+, proton + beta-Tocopherol | chloroplast | 2.1.1.95 | At1g64970 | -
geranylgeranyl-diphosphate:homogentisate geranylgeranyltransferase | Geranylgeranyl_diphosphate + Homogentisate => CO2, carbon dioxide + Diphosphate, Pyrophosphate + 6-Geranylgeranyl-2-methylbenzene-1,4-diol | chloroplast | 2.5.1.116 | - | -
phytyl-diphosphate:2-carboxy-1,4-naphthoquinone phytyltransferase | [PR010401] Phytyl_diphosphate + 2-Carboxy-1,4-naphthoquinone => CO2, carbon dioxide + Diphosphate, Pyrophosphate + 2-Phytyl-1,4-naphthoquinone | chloroplast | 2.5.1.130 | At1g60600 | -

Genes: At1g64970, At2g18950, At3g63410, At4g32770, At1g23360, At1g18870, At1g74710, At1g68890/At1g68900, At1g30520, At5g08740, At1g60600